Lactobacillus floricola DSM 23037 = JCM 16512 (Tjmoutinho/Lactobacillus): Fructose and mannose metabolism
Organism: Holzapfeliella floricola DSM 23037 = JCM 16512
5 reactions and 4 genes.
The model file names no subsystems; reactions are grouped by the subsystem or pathway that their identifiers have in BiGG, VMH, KEGG or MetaCyc, so a group may be only a fragment of its pathway.

reaction | equation | compartment | EC | gene rule | PMID
rxn02262_c: ATP:6-deoxy-L-galactose 1-phosphotransferase | ATP + L-Fucose ⇌ ADP + H+ + L-Fucose 1-phosphate | cytosol | 2.7.1.52 | 1423744_._4_._peg_._253 | -
rxn00627_c: ATP:D-fructose 1-phosphotransferase | ATP + D-Fructose ⇌ ADP + H+ + D-fructose-1-phosphate | cytosol | 2.7.1.3 | 1423744_._4_._peg_._75 | -
rxn01492_c: ATP:D-fructose-1-phosphate 6-phosphotransferase | ATP + D-fructose-1-phosphate ⇌ ADP + H+ + D-fructose-1,6-bisphosphate | cytosol | 2.7.1.56 | 1423744_._4_._peg_._253 | -
rxn01870_c: D-Fructose 1-phosphate D-glyceraldehyde-3-phosphate-lyase | D-fructose-1-phosphate ⇌ Glycerone-phosphate + D-Glyceraldehyde | cytosol | 4.1.2.13 | 1423744_._4_._peg_._661 | -
rxn01621_c: L-Rhamnulose-1-phosphate lactaldehyde-lyase | L-Rhamnulose 1-phosphate ⇌ Glycerone-phosphate + L-Lactaldehyde | cytosol | 4.1.2.19 | 1423744_._4_._peg_._1115 | -